Pathway: Degradation of aromatic compounds - Microbacterium horticulturae
KEGG pathway mhot01220
Organism: Microbacterium horticulturae (Prokaryotes > Bacteria > Actinomycetota > Microbacterium)
Genes are placed on KEGG's reference pathway by orthology. The organism may not use every step.
Only part of this genome's gene assignments is listed here.
Class: Pathway map

Reactions
* Catechol => 2-Hydroxymuconate semialdehyde. Catechol + Oxygen <=> 2-Hydroxymuconate semialdehyde (R00816, EC 1.13.11.2). Catalysed by catechol 2,3-dioxygenase: PU630_14260.
* 4-Methylcatechol => 2-Hydroxy-5-methyl-cis,cis-muconic semialdehyde. 4-Methylcatechol + Oxygen <=> 2-Hydroxy-5-methyl-cis,cis-muconic semialdehyde (R05295, EC 1.13.11.2). Catalysed by catechol 2,3-dioxygenase: PU630_14260.
* trans-Cinnamate => cis-3-(3-Carboxyethenyl)-3,5-cyclohexadiene-1,2-diol. trans-Cinnamate + Oxygen + NADH + H+ <=> cis-3-(3-Carboxyethenyl)-3,5-cyclohexadiene-1,2-diol + NAD+ (R06783, EC 1.14.12.19). Catalysed by 3-phenylpropionate/trans-cinnamate dioxygenase ferredoxin reductase component: PU630_04710.
* p-Tolualdehyde => Toluate. p-Tolualdehyde + NADP+ + H2O <=> Toluate + NADPH + H+ (R05289, EC 1.2.1.28). Catalysed by benzaldehyde dehydrogenase (NAD): PU630_03100.
* 2-Methylbenzaldehyde => o-Toluate. 2-Methylbenzaldehyde + NADP+ + H2O <=> o-Toluate + NADPH + H+ (R05663, EC 1.2.1.28). Catalysed by benzaldehyde dehydrogenase (NAD): PU630_03100.
* 3-Methylbenzaldehyde => m-Methylbenzoate. 3-Methylbenzaldehyde + NADP+ + H2O <=> m-Methylbenzoate + NADPH + H+ (R05664, EC 1.2.1.28). Catalysed by benzaldehyde dehydrogenase (NAD): PU630_03100.
* 2-Hydroxy-5-carboxymethylmuconate semialdehyde => 5-Carboxymethyl-2-hydroxymuconate. 2-Hydroxy-5-carboxymethylmuconate semialdehyde + NAD+ + H2O <=> 5-Carboxymethyl-2-hydroxymuconate + NADH + H+ (R04418, EC 1.2.1.60). Catalysed by 5-carboxymethyl-2-hydroxymuconic-semialdehyde dehydrogenase: hpaE (PU630_12360).
* Benzaldehyde => Benzoate. Benzaldehyde + NAD+ + H2O <=> Benzoate + NADH + H+ (R01419, EC 1.2.1.28). Catalysed by benzaldehyde dehydrogenase (NAD): PU630_03100.
* 3,4-Dihydroxybenzoate => 3-Carboxy-cis,cis-muconate. 3,4-Dihydroxybenzoate + Oxygen <=> 3-Carboxy-cis,cis-muconate (R01631, EC 1.13.11.3). Catalysed by protocatechuate 3,4-dioxygenase, alpha subunit: pcaG (PU630_14455); protocatechuate 3,4-dioxygenase, beta subunit: pcaH (PU630_14460).
* 3-Carboxy-cis,cis-muconate => 2-Carboxy-2,5-dihydro-5-oxofuran-2-acetate. 2-Carboxy-2,5-dihydro-5-oxofuran-2-acetate <=> 3-Carboxy-cis,cis-muconate (R03307, EC 5.5.1.2). Catalysed by 3-carboxy-cis,cis-muconate cycloisomerase: PU630_14450.
* 2-Carboxy-2,5-dihydro-5-oxofuran-2-acetate => 2-Oxo-2,3-dihydrofuran-5-acetate. 2-Carboxy-2,5-dihydro-5-oxofuran-2-acetate <=> 2-Oxo-2,3-dihydrofuran-5-acetate + CO2 (R03470, EC 4.1.1.44). Catalysed by 4-carboxymuconolactone decarboxylase: pcaC (PU630_14440).
* 2,3-Dihydroxytoluene => 2-Hydroxy-6-keto-2,4-heptadienoate. 2,3-Dihydroxytoluene + Oxygen <=> 2-Hydroxy-6-keto-2,4-heptadienoate (R04089, EC 1.13.11.2). Catalysed by catechol 2,3-dioxygenase: PU630_14260.
* 3-Hydroxybenzaldehyde => 3-Hydroxybenzoate. 3-Hydroxybenzaldehyde + NAD+ + H2O <=> 3-Hydroxybenzoate + NADH + H+ (R07667, EC 1.2.1.28). Catalysed by benzaldehyde dehydrogenase (NAD): PU630_03100.
* 3-Vinylcatechol => 2-Hydroxy-6-oxoocta-2,4,7-trienoate. 3-Vinylcatechol + Oxygen <=> 2-Hydroxy-6-oxoocta-2,4,7-trienoate (R05404, EC 1.13.11.2). Catalysed by catechol 2,3-dioxygenase: PU630_14260.
* Phenylpropanoate => cis-3-(Carboxy-ethyl)-3,5-cyclo-hexadiene-1,2-diol. Phenylpropanoate + Oxygen + NADH + H+ <=> cis-3-(Carboxy-ethyl)-3,5-cyclo-hexadiene-1,2-diol + NAD+ (R06782, EC 1.14.12.19). Catalysed by 3-phenylpropionate/trans-cinnamate dioxygenase ferredoxin reductase component: PU630_04710.
* 1-Hydroxymethylnaphthalene => 1-Naphthaldehyde. 1-Hydroxymethylnaphthalene + NAD+ <=> 1-Naphthaldehyde + NADH + H+ (R06917, EC 1.1.1.1). Catalysed by alcohol dehydrogenase, propanol-preferring: adhP (PU630_04065).
* (2-Naphthyl)methanol => 2-Naphthaldehyde. (2-Naphthyl)methanol + NAD+ <=> 2-Naphthaldehyde + NADH + H+ (R06927, EC 1.1.1.1). Catalysed by alcohol dehydrogenase, propanol-preferring: adhP.
